One subsystem of Streptococcus_danieliae_DSM22233.comb (thh32/MiMiC2), a genome-scale metabolic model of Streptococcus danieliae: 3 reactions and 3 genes.
The model file names no subsystems; reactions are grouped by the subsystem or pathway that their identifiers have in BiGG, VMH, KEGG or MetaCyc, so a group may be only a fragment of its pathway.

- Glyceraldehyde3-phosphate ⇌ Glycerone-phosphate in the cytosol. D-glyceraldehyde-3-phosphate aldose-ketose-isomerase (EC 5.3.1.1), encoded by NODE_47_length_2744_cov_1.547432_1065_1772.
- Phosphate + NAD + Glyceraldehyde3-phosphate ⇌ H+ + NADH + 1,3-Bisphospho-D-glycerate in the cytosol. D-Glyceraldehyde-3-phosphate:NAD+ oxidoreductase(phosphorylating) (EC 1.2.1.12), encoded by NODE_264_length_1446_cov_1.514244_279_1280.
- D-Ribulose5-phosphate ⇌ D-Xylulose5-phosphate in the cytosol. D-Ribulose-5-phosphate 3-epimerase (EC 5.1.3.1), encoded by NODE_241_length_1509_cov_1.005587_1_633.

Genes: NODE_47_length_2744_cov_1.547432_1065_1772, NODE_264_length_1446_cov_1.514244_279_1280, NODE_241_length_1509_cov_1.005587_1_633

Subsystem: formaldehyde assimilation III (dihydroxyacetone cycle)